Drug metabolism in Escherichia coli MP021552 11
Subsystem of AGORA2 Escherichia coli MP021552 11, a genome-scale metabolic model of Escherichia coli MP021552 11, version 2.01. It holds 185 reactions and 4 genes.

1. 1-hydroxy S-ibuprofen beta-glucuronidase
   1-hydroxy S-ibuprofen-glucuronide + H2O → 1-hydroxy S-ibuprofen + D-glucuronate + H+  (cytosol)
   Genes: 1116134.3.2211_56.peg

2. 1-OH-midazolam-glucuronide beta-glucuronidase
   1-OH-midazolam-glucuronide + H2O → 1-OH-midazolam + D-glucuronate  (cytosol)
   Genes: 1116134.3.2211_56.peg

3. 2-hydroxy-atorvastatin-acyl-glucuronide beta-glucuronidase
   2-hydroxy-atorvastatin-acyl-glucuronide + H2O → 2-hydroxy-atorvastatin-acid / ortho-hydroxy-atorvastatin acid + D-glucuronate + H+  (cytosol)
   Genes: 1116134.3.2211_56.peg

4. 2-hydroxy-atorvastatin-lactone-glucuronide beta-glucuronidase
   2-hydroxy-atorvastatin-lactone-glucuronide + H2O → 2-hydroxy-atorvastatin-lactone / ortho-hydroxy-atorvastatin lactone + D-glucuronate  (cytosol)
   Genes: 1116134.3.2211_56.peg

5. 2-hydroxy-S-ibuprofen beta-glucuronidase
   2-hydroxy S-ibuprofen-glucuronide + H2O → 2-hydroxy-S-ibuprofen + D-glucuronate + H+  (cytosol)
   Genes: 1116134.3.2211_56.peg

6. 2-Hydroxy Carbamazepine Glucuronide beta-glucuronidase
   2-Hydroxy Carbamazepine Glucuronide + H2O → 2-Hydroxycarbamazepine + D-glucuronate  (cytosol)
   Genes: 1116134.3.2211_56.peg

7. 2-Hydroxymetronidazole Glucuronide beta-glucuronidase
   2-Hydroxymetronidazole Glucuronide + H2O → 2-Hydroxymetronidazole + D-glucuronate  (cytosol)
   Genes: 1116134.3.2211_56.peg

8. 3-hydroxy S-ibuprofen beta-glucuronidase
   3-hydroxy S-ibuprofen-glucuronide + H2O → 3-hydroxy S-ibuprofen + D-glucuronate + H+  (cytosol)
   Genes: 1116134.3.2211_56.peg

9. 3-Hydroxy Carbamazepine Glucuronide beta-glucuronidase
   3-Hydroxy Carbamazepine Glucuronide + H2O → 3-Hydroxycarbamazepine + D-glucuronate  (cytosol)
   Genes: 1116134.3.2211_56.peg

10. 3-Hydroxydesloratadine Glucuronide beta-glucuronidase
   3-Hydroxydesloratadine Glucuronide + H2O → 3-Hydroxydesloratadine + D-glucuronate  (cytosol)
   Genes: 1116134.3.2211_56.peg

11. 3-Hydroxy N-Desethylamiodarone Glucuronide (3-Hydroxy_MDEA_Glc) (M15) beta-glucuronidase
   3-Hydroxy N-Desethylamiodarone Glucuronide (3-Hydroxy_MDEA_Glc) (M15) + H2O → 3-Hydroxy N-Desethylamiodarone (3-Hydroxy_MDEA) (M8) + D-glucuronate  (cytosol)
   Genes: 1116134.3.2211_56.peg

12. 3-Hydroxymorphinan O-Glucuronide beta-glucuronidase
   3-Hydroxymorphinan O-Glucuronide + H2O → 3-Hydroxymorphinan + D-glucuronate  (cytosol)
   Genes: 1116134.3.2211_56.peg

13. 4-Dehydroxytempol 1-O-Glucuronide beta-glucuronidase
   4-Dehydroxytempol 1-O-Glucuronide + H2O → 4-Dehydroxytempol + D-glucuronate + H+  (cytosol)
   Genes: 1116134.3.2211_56.peg

14. 4-OH-midazolam-glucuronide beta-glucuronidase
   4-OH-midazolam-glucuronide + H2O → 4-OH-midazolam + D-glucuronate  (cytosol)
   Genes: 1116134.3.2211_56.peg

15. 4-Hydroxydiclofenac Glucuronide beta-glucuronidase
   4-Hydroxydiclofenac Glucuronide + H2O → 4-Hydroxydiclofenac + D-glucuronate + H+  (cytosol)
   Genes: 1116134.3.2211_56.peg

16. 4-Hydroxybenzyl Ketoprofen Glucuronide beta-glucuronidase
   4-Hydroxybenzyl Ketoprofen Glucuronide + H2O → 4-Hydroxybenzyl Ketoprofen + D-glucuronate + H+  (cytosol)
   Genes: 1116134.3.2211_56.peg

17. 4-Hydroxy Levamisole Glucuronide beta-glucuronidase
   4-Hydroxy Levamisole Glucuronide + H2O → 4-Hydroxy Levamisole (M1) + D-glucuronate  (cytosol)
   Genes: 1116134.3.2211_56.peg

18. 4-Hydroxymethamphetamine Glucuronide beta-glucuronidase
   4-Hydroxymethamphetamine Glucuronide + H2O → 4-Hydroxymethamphetamine + D-glucuronate + H+  (cytosol)
   Genes: 1116134.3.2211_56.peg

19. 4-Hydroxypropranolol Glucuronide beta-glucuronidase
   4-Hydroxypropranolol Glucuronide + H2O → 4-Hydroxypropanolol + D-glucuronate  (cytosol)
   Genes: 1116134.3.2211_56.peg

20. 4-Hydroxy Triazolam Glucuronide beta-glucuronidase
   4-Hydroxy Triazolam Glucuronide + H2O → 4-Hydroxytriazolam + D-glucuronate  (cytosol)
   Genes: 1116134.3.2211_56.peg

21. 4-Hydroxyvoriconazole Glucuronide beta-glucuronidase
   4-Hydroxyvoriconazole Glucuronide + H2O → 4-Hydroxyvoriconazole + D-glucuronate + H+  (cytosol)
   Genes: 1116134.3.2211_56.peg

22. Dihydrouracil Dehydrogenase (NADP) (5,6-dihydro-fluorouracil)
   5,6-Dihydro-5-fluorouracil + NADP+ ⇌ 5-Fluorouracil + H+ + NADPH  (cytosol)
   Genes: 1116134.3.2806_36.peg

23. 5-hydroxy-fluvastatin-glucuronide beta-glucuronidase
   5-hydroxy-fluvastatin-glucuronide + H2O → 5-hydroxy-fluvastatin + D-glucuronate  (cytosol)
   Genes: 1116134.3.2211_56.peg

24. 5-Hydroxy-Sulfapyridine-O-Glucuronide beta-glucuronidase
   5-Hydroxy-Sulfapyridine-O-Glucuronide + H2O → 5-Hydroxy-Sulfapyridine + D-glucuronate + H+  (cytosol)
   Genes: 1116134.3.2211_56.peg

25. 6-beta-OH-gliclazide-glucuronide beta-glucuronidase
   6-beta-OH-gliclazide-glucuronide + H2O → 6-beta-OH-gliclazide + D-glucuronate  (cytosol)
   Genes: 1116134.3.2211_56.peg

26. 6-hydroxy-fluvastatin-glucuronide beta-glucuronidase
   6-hydroxy-fluvastatin-glucuronide + H2O → 6-hydroxy-fluvastatin + D-glucuronate  (cytosol)
   Genes: 1116134.3.2211_56.peg

27. 7-beta-OH-gliclazide beta-glucuronidase
   7-beta-OH-gliclazide-glucuronide + H2O → 7-beta-OH-gliclazide + D-glucuronate  (cytosol)
   Genes: 1116134.3.2211_56.peg

28. 7-hydroxy-Efavirenz Glucuronide beta-glucuronidase
   7-hydroxy-Efavirenz Glucuronide + H2O → 7-hydroxy-Efavirenz + D-glucuronate + H+  (cytosol)
   Genes: 1116134.3.2211_56.peg

29. 8 14-Dihydroxyefavirenz Glucuronide beta-glucuronidase
   8,14-Dihydroxyefavirenz Glucuronide + H2O → 8,14-Dihydroxyefavirenz + D-glucuronate + H+  (cytosol)
   Genes: 1116134.3.2211_56.peg

30. 8-hydroxy-Efavirenz Glucuronide beta-glucuronidase
   8-hydroxy-Efavirenz Glucuronide + H2O → 8-hydroxy-Efavirenz + D-glucuronate + H+  (cytosol)
   Genes: 1116134.3.2211_56.peg

31. 5-aminosalicylic acid acetylation
   5-Aminosalicylic Acid (Mesalamine) + Acetyl-CoA → N-Acetyl-5-Aminosalicylic Acid + CoA  (cytosol)
   Genes: 1116134.3.1984_48.peg

32. Acetaminophen glucuronide beta-glucuronidase
   Acetaminophen glucuronide + H2O → acetaminophen/ paracetamol + D-glucuronate  (cytosol)
   Genes: 1116134.3.2211_56.peg

33. Acetaminophen Glucuronide beta-glucuronidase
   Acetaminophen Glucuronide + H2O → acetaminophen/ paracetamol + D-glucuronate  (cytosol)
   Genes: 1116134.3.2211_56.peg

34. Acetyl 4-Aminobenzoylglycine Glucuronide beta-glucuronidase
   Acetyl 4-Aminobenzoylglycine Glucuronide + H2O → Acetyl 4-Aminobenzoylglycine + D-glucuronate  (cytosol)
   Genes: 1116134.3.2211_56.peg

35. Glycerone Phosphate Phosphohydrolase (Fostamatinib), periplasmatic
   O2 [periplasm] + R788 (Fostamatinib) [periplasm] → CO2 [periplasm] + H+ [cytosol] + phosphate [cytosol] + R406 [periplasm]

36. 4-Hydroxyalprazolam Glucuronide beta-glucuronidase
   4-Hydroxyalprazolam Glucuronide + H2O → 4-Hydroxyalprazolam + D-glucuronate  (cytosol)
   Genes: 1116134.3.2211_56.peg

37. Alpha-Hydroxyalprazolam Glucuronide beta-glucuronidase
   Alpha-Hydroxyalprazolam Glucuronide + H2O → Alpha-Hydroxyalprazolam + D-glucuronate  (cytosol)
   Genes: 1116134.3.2211_56.peg

38. Desmethylalfentanil Glucuronide (AM14 Glucuronide) beta-glucuronidase
   Desmethylalfentanil Glucuronide (AM14 Glucuronide) + H2O → Desmethylalfentanil (AM14) + D-glucuronate + H+  (cytosol)
   Genes: 1116134.3.2211_56.peg

39. AM1c-glucuronide (cyclosporine) beta-glucuronidase
   AM1c-glucuronide (cyclosporine) + H2O → AM1c (cyclosporine) + D-glucuronate  (cytosol)
   Genes: 1116134.3.2211_56.peg

40. N-(4-Hydroxyphenyl)Propanamide Glucuronide (AM5 Glucuronide) beta-glucuronidase
   N-(4-Hydroxyphenyl)Propanamide Glucuronide (AM5 Glucuronide) + H2O → N-(4-Hydroxyphenyl)Propanamide (AM5) + D-glucuronate + H+  (cytosol)
   Genes: 1116134.3.2211_56.peg

41. Desmethylnoralfentanil Glucuronide (AM6 Glucuronide) beta-glucuronidase
   Desmethylnoralfentanil Glucuronide (AM6 Glucuronide) + H2O → Desmethylnoralfentanil (AM6) + D-glucuronate + H+  (cytosol)
   Genes: 1116134.3.2211_56.peg

42. Carboxylamiodarone Glucuronide (M19) beta-glucuronidase
   Carboxylamiodarone Glucuronide (M19) + H2O → Carboxylamiodarone (M12) + D-glucuronate + H+  (cytosol)
   Genes: 1116134.3.2211_56.peg

43. Amiodarone Glucuronide (M16) beta-glucuronidase
   Amiodarone Glucuronide (M16) + H2O → Amiodarone + D-glucuronate + H+  (cytosol)
   Genes: 1116134.3.2211_56.peg

44. Amantadine M6 Glucuronide beta-glucuronidase
   Amantadine M6 Glucuronide + H2O → Oxidation Product Of M3 M6 + D-glucuronate  (cytosol)
   Genes: 1116134.3.2211_56.peg

45. 4-Aminobenzoylglycine Glucuronide beta-glucuronidase
   4-Aminobenzoylglycine Glucuronide + H2O → 4-Aminobenzoylglycine + D-glucuronate  (cytosol)
   Genes: 1116134.3.2211_56.peg

46. atorvastatin-acyl-glucuronide / G2 beta-glucuronidase
   atorvastatin-acyl-glucuronide / G2 → atorvastatin-lactone + D-glucuronate  (cytosol)
   Genes: 1116134.3.2211_56.peg

47. atorvastatin-ether-glucuronide -G1 beta-glucuronidase
   atorvastatin-ether-glucuronide -G1 + 2 H2O → atorvastatin-acid + 2 D-glucuronate  (cytosol)
   Genes: 1116134.3.2211_56.peg

48. atorvastatin-lactone-ether-glucuronide / G3 beta-glucuronidase
   atorvastatin-lactone-ether-glucuronide / G3 + H2O → atorvastatin-lactone + D-glucuronate  (cytosol)
   Genes: 1116134.3.2211_56.peg

49. Bis-(P-Hydroxy-Phenyl)-Pyridyl-2-Methane Glucuronide beta-glucuronidase
   Bis-(P-Hydroxy-Phenyl)-Pyridyl-2-Methane Glucuronide + H2O → (Bis-(P-Hydroxyphenyl)-Pyridyl-2-Methane + D-glucuronate + H+  (cytosol)
   Genes: 1116134.3.2211_56.peg

50. BILR M10 beta-glucuronidase
   BILR M10 + H2O → BILR 355 + D-glucuronate + H+  (cytosol)
   Genes: 1116134.3.2211_56.peg

51. BILR M12 beta-glucuronidase
   BILR M12 + H2O → BILR M7 + D-glucuronate + H+  (cytosol)
   Genes: 1116134.3.2211_56.peg

52. BILR M15 beta-glucuronidase
   BILR M15 + H2O → BILR M14 + D-glucuronate + H+  (cytosol)
   Genes: 1116134.3.2211_56.peg

53. BILR M16 beta-glucuronidase
   BILR M16 + H2O → BILR 355 + D-glucuronate + H+  (cytosol)
   Genes: 1116134.3.2211_56.peg

54. Bosentan Glucuronide beta-glucuronidase
   Bosentan Glucuronide + H2O → Bosentan + D-glucuronate + H+  (cytosol)
   Genes: 1116134.3.2211_56.peg

55. Benzoic Acid Glucuronide beta-glucuronidase
   Benzoic Acid Glucuronide + H2O → benzoate + D-glucuronate + H+  (cytosol)
   Genes: 1116134.3.2211_56.peg

56. Chloramphenicol Microbiota nitroreduction, periplasmatic
   Chloramphenicol [periplasm] + H+ [cytosol] + NADPH [cytosol] ⇌ H2O [cytosol] + NADP+ [cytosol] + Nitrosochloramphenicol [periplasm]

57. S-carboxy ibuprofen beta-glucuronidase
   S-carboxy ibuprofen glucuronide + H2O → S-carboxy ibuprofen + D-glucuronate + H+  (cytosol)
   Genes: 1116134.3.2211_56.peg

58. Carbamazepine Glucuronide beta-glucuronidase
   Carbamazepine Glucuronide + H2O → Carbamazepine + D-glucuronate  (cytosol)
   Genes: 1116134.3.2211_56.peg

59. Cytochrome Cbb3 oxidase (Ubiquinol), periplasmatic
   4 H+ [cytosol] + 0.5 O2 [cytosol] + Ubiquinol-8 [cytosol] → H2O [cytosol] + 4 H+ [periplasm] + Ubiquinone-8 [cytosol]

60. CD6168 Glucuronide beta-glucuronidase
   CD6168 Glucuronide + H2O → CD6168 + D-glucuronate + 2 H+  (cytosol)
   Genes: 1116134.3.2211_56.peg

61. Chloramphenicol 3-Glucuronide beta-glucuronidase
   Chloramphenicol 3-Glucuronide + H2O → Chloramphenicol + D-glucuronate  (cytosol)
   Genes: 1116134.3.2211_56.peg

62. Carboxycelecoxib Glucuronide beta-glucuronidase
   Carboxycelecoxib Glucuronide + H2O → Carboxycelecoxib + D-glucuronate + H+  (cytosol)
   Genes: 1116134.3.2211_56.peg

63. Celecoxib Glucuronide beta-glucuronidase
   Celecoxib Glucuronide + H2O → Celecoxib + D-glucuronate  (cytosol)
   Genes: 1116134.3.2211_56.peg

64. Clopidogrel Acyl-Beta-D-Glucuronide beta-glucuronidase
   Clopidogrel Acyl-Beta-D-Glucuronide + H2O → Clopidogrel Carboxylic Acid + D-glucuronate  (cytosol)
   Genes: 1116134.3.2211_56.peg

65. cerivastatin-M1-glucuronide beta-glucuronidase
   cerivastatin-M1-glucuronide + H2O → cerivastatin-M1 + D-glucuronate  (cytosol)
   Genes: 1116134.3.2211_56.peg

66. cerivastatin-M23-glucuronide beta-glucuronidase
   cerivastatin-M23-glucuronide + H2O → cerivastatin-M23 + D-glucuronate  (cytosol)
   Genes: 1116134.3.2211_56.peg

67. Clonazepam Microbiota nitroreduction, periplasmatic
   Clonazepam [periplasm] + 3 H+ [cytosol] + 3 NADPH [cytosol] ⇌ 7-Aminoclonazepam [periplasm] + 2 H2O [cytosol] + 3 NADP+ [cytosol]

68. Deaminated Amiodarone Glucuronide (M14) beta-glucuronidase
   Deaminated Amiodarone Glucuronide (M14) + H2O → Deaminated Amiodarone (M5) + D-glucuronate  (cytosol)
   Genes: 1116134.3.2211_56.peg

69. Diclofenac Acyl Glucuronide beta-glucuronidase
   Diclofenac Acyl Glucuronide + H2O → Diclofenac + D-glucuronate + H+  (cytosol)
   Genes: 1116134.3.2211_56.peg

70. Di-N-Desethylamiodarone Glucuronide Conjugate (DDEA_Glc) beta-glucuronidase
   Di-N-Desethylamiodarone Glucuronide Conjugate (DDEA_Glc) + H2O → Di-N-Desethylamiodarone (DDEA) + D-glucuronate  (cytosol)
   Genes: 1116134.3.2211_56.peg

71. Desmethylastemozole Glucuronide beta-glucuronidase
   Desmethylastemozole Glucuronide + H2O → Desmethylastemizole + D-glucuronate  (cytosol)
   Genes: 1116134.3.2211_56.peg

72. Digoxin 16-Glucuronide beta-glucuronidase
   Digoxin 16-Glucuronide + H2O → Digoxin + D-glucuronate + H+  (cytosol)
   Genes: 1116134.3.2211_56.peg

73. Deleobuvir Glucuronide beta-glucuronidase
   Deleobuvir Glucuronide + H2O → Deleobuvir + D-glucuronate + 2 H+  (cytosol)
   Genes: 1116134.3.2211_56.peg

74. Donepezil Metabolite M11 beta-glucuronidase
   Donepezil Metabolite M11 + H2O → 6-O-Desmethyldonepezil + D-glucuronate  (cytosol)
   Genes: 1116134.3.2211_56.peg

75. Donepezil Metabolite M12 beta-glucuronidase
   Donepezil Metabolite M12 + H2O → 5-O-Desmethyl Donepezil + D-glucuronate  (cytosol)
   Genes: 1116134.3.2211_56.peg

76. Donepezil Metabolite M13 beta-glucuronidase
   Donepezil Metabolite M13 + H2O → Donepezil Metabolite M9 + D-glucuronate  (cytosol)
   Genes: 1116134.3.2211_56.peg

77. Donepezil Metabolite M14 beta-glucuronidase
   Donepezil Metabolite M14 + H2O → Donepezil Metabolite M9 + D-glucuronate  (cytosol)
   Genes: 1116134.3.2211_56.peg

78. Etravarine Dihydroxylated Glucuronide beta-glucuronidase
   Etravarine Dihydroxylated Glucuronide + H2O → Etravarine Dihydroxylated (M4, M5, M6) + D-glucuronate + H+  (cytosol)
   Genes: 1116134.3.2211_56.peg

79. Dihydroxyvoriconazole Glucuronide beta-glucuronidase
   Dihydroxyvoriconazole Glucuronide + H2O → Dihydroxyvoriconazole + D-glucuronate + H+  (cytosol)
   Genes: 1116134.3.2211_56.peg

80. Dextrorphan O-Glucuronide beta-glucuronidase
   Dextrorphan O-Glucuronide + H2O → Dextrorphan + D-glucuronate + H+  (cytosol)
   Genes: 1116134.3.2211_56.peg

81. Efavirenz Glucuronide beta-glucuronidase
   Efavirenz Glucuronide + H2O → Efavirenz + D-glucuronate + H+  (cytosol)
   Genes: 1116134.3.2211_56.peg

82. Eltrombopag Glucuronide (M2) beta-glucuronidase
   Eltrombopag Glucuronide (M2) + H2O → Eltrombopag + D-glucuronate + H+  (cytosol)
   Genes: 1116134.3.2211_56.peg

83. Eltrombopag M4 (Glucuronide Conjugate) beta-glucuronidase
   Eltrombopag M4 (Glucuronide Conjugate) + H2O → D-glucuronate + H+ + Sb_Y (Intermediate Of M4)  (cytosol)
   Genes: 1116134.3.2211_56.peg

84. Estradiol-17-glucuronide beta-glucuronidase
   17beta-estradiol 3-glucosiduronic acid + H2O → Estradiol c + D-glucuronate + H+  (cytosol)
   Genes: 1116134.3.2211_56.peg

85. Estriol-16-glucuronide beta-glucuronidase
   16-Glucuronide-estriol + H2O → Estriol c + D-glucuronate + H+  (cytosol)
   Genes: 1116134.3.2211_56.peg

86. Estrone-3-glucuronide beta-glucuronidase
   estrone 3-glucosiduronic acid + H2O → Estrone cytosol + D-glucuronate + H+  (cytosol)
   Genes: 1116134.3.2211_56.peg

87. Ezetimibe Glucuronide beta-glucuronidase
   Ezetimibe Glucuronide + H2O → Ezetimibe + D-glucuronate  (cytosol)
   Genes: 1116134.3.2211_56.peg

88. Cytosine Deaminase (5-Fluorocytosine)
   5-Fluorocytosine + H2O + H+ → 5-Fluorouracil + Ammonium  (cytosol)
   Genes: 1116134.3.747.peg

89. Cytosine Deaminase (5-Fluorocytosine), periplasmatic
   5-Fluorocytosine + H2O + H+ → 5-Fluorouracil + Ammonium  (periplasm)

90. fluvstatin-glucuronide beta-glucuronidase
   fluvstatin-glucuronide + H2O → fluvastatin + D-glucuronate  (cytosol)
   Genes: 1116134.3.2211_56.peg

91. des-isopropyl-dihydro-fluvastatin-tetranor-glucuronide beta-glucuronidase
   des-isopropyl-dihydro-fluvastatin-tetranor-glucuronide + H2O → des-isopropyl-dihydro-fluvastatin-tetranor + D-glucuronate  (cytosol)
   Genes: 1116134.3.2211_56.peg

92. Galantamine Glucuronide beta-glucuronidase
   Galantamine Glucuronide + H2O → D-glucuronate + Galantamine  (cytosol)
   Genes: 1116134.3.2211_56.peg

93. Gemfibrozil 1-O-Beta-Glucuronide beta-glucuronidase
   Gemfibrozil 1-O-Beta-Glucuronide + H2O → D-glucuronate + Gemfibrozil + H+  (cytosol)
   Genes: 1116134.3.2211_56.peg

94. M3 Glucuronide beta-glucuronidase
   M3 Glucuronide + H2O → D-glucuronate + Gemfibrozil M3 (Benzoic Acid Metabolite) + H+  (cytosol)
   Genes: 1116134.3.2211_56.peg

95. M2 Glucuronide beta-glucuronidase
   M2 Glucuronide + H2O → D-glucuronate + Gemfibrozil M2 (Benzyl Alcohol Metabolite) + H+  (cytosol)
   Genes: 1116134.3.2211_56.peg

96. M1 Glucuronide beta-glucuronidase
   M1 Glucuronide + H2O → D-glucuronate + Gemfibrozil M1 (4-Ring Hydroxylated Metabolite) + H+  (cytosol)
   Genes: 1116134.3.2211_56.peg

97. glucuronide-thiomethyl-acetaminophen conjugate beta-glucuronidase
   glucuronide-thiomethyl-acetaminophen conjugate + H2O → D-glucuronate + thiomethyl-conjugate-acetaminophen  (cytosol)
   Genes: 1116134.3.2211_56.peg

98. H+/K+ Gastric/Non-Gastric P-ATPase And ABC ATPase, periplasmatic, EC 3.6.3.10, 3.6.3.12
   ATP [cytosol] + H2O [cytosol] + potassium [periplasm] → ADP [cytosol] + H+ [periplasm] + potassium [cytosol] + phosphate [cytosol]

99. Hesperetin 3 7-Diglucuronide beta-glucuronidase
   H2O + Hesperetin 3,7-Diglucuronide → D-glucuronate + Hesperetin 7-O-Glucuronide (Aglycone Of Hesperidin)  (cytosol)
   Genes: 1116134.3.2211_56.peg

100. Hesperetin 7-O-Glucuronide (Aglycone Of Hesperidin) beta-glucuronidase
   H2O + Hesperetin 7-O-Glucuronide (Aglycone Of Hesperidin) → D-glucuronate + Hesperetin  (cytosol)
   Genes: 1116134.3.2211_56.peg

101. Hesperetin 3 7-Diglucuronide beta-glucuronidase
   H2O + Hesperetin 3,7-Diglucuronide → D-glucuronate + Hesperetin 3-O-Glucuronide (Aglycone Of Hesperidin)  (cytosol)
   Genes: 1116134.3.2211_56.peg

102. Hesperetin 3-O-Glucuronide (Aglycone Of Hesperidin) beta-glucuronidase
   H2O + Hesperetin 3-O-Glucuronide (Aglycone Of Hesperidin) → D-glucuronate + Hesperetin  (cytosol)
   Genes: 1116134.3.2211_56.peg

103. Hesperetin 3-O-Glucuronide 7-Sulfate beta-glucuronidase
   H2O + Hesperetin 3-O-Glucuronide 7-Sulfate → D-glucuronate + H+ + Hesperetin 7-O-Sulfate  (cytosol)
   Genes: 1116134.3.2211_56.peg

104. Hesperetin 7-O-Glucuronide 3-Sulfate beta-glucuronidase
   H2O + Hesperetin 7-O-Glucuronide 3-Sulfate → D-glucuronate + H+ + Hesperetin 3-O-Sulfate  (cytosol)
   Genes: 1116134.3.2211_56.peg

105. ibuprofen acyl glucuronide beta-glucuronidase
   H2O + ibuprofen acyl glucuronide → D-glucuronate + H+ + ibuprofen-S  (cytosol)
   Genes: 1116134.3.2211_56.peg

106. Indomethacin Glucuronide beta-glucuronidase
   H2O + Indomethacin Glucuronide → D-glucuronate + H+ + Indomethacin  (cytosol)
   Genes: 1116134.3.2211_56.peg

107. Indanyl Glucuronide M1 beta-glucuronidase
   H2O + Indanyl Glucuronide M1 → D-glucuronate + H+ + Indinavir  (cytosol)
   Genes: 1116134.3.2211_56.peg

108. 5-aminosalicylic acid acetylation
   Acetyl-CoA + Isoniazid ⇌ N-Acetylisoniazid + CoA  (cytosol)
   Genes: 1116134.3.1984_48.peg

109. Isosorbide 5-Mononitrate 2-Beta-D-Glucuronide beta-glucuronidase
   H2O + Isosorbide 5-Mononitrate 2-Beta-D-Glucuronide → D-glucuronate + Isosorbide 5-Mononitrate  (cytosol)
   Genes: 1116134.3.2211_56.peg

110. Ketoprofen Glucuronide beta-glucuronidase
   H2O + Ketoprofen Glucuronide → D-glucuronate + H+ + Ketoprofen (2-(3-Benzoylphenyl)Propionic Acid)  (cytosol)
   Genes: 1116134.3.2211_56.peg

111. Losartan-N1-glucuronide beta-glucuronidase
   H2O + Losartan-N1-glucuronide → D-glucuronate + H+ + Losartan  (cytosol)
   Genes: 1116134.3.2211_56.peg

112. Losartan-M4 (glucuronide derivative) beta-glucuronidase
   H2O + Losartan-M4 (glucuronide derivative) → D-glucuronate + H+ + Losartan-E3174/ losartan-M6  (cytosol)
   Genes: 1116134.3.2211_56.peg

113. Losartan-N2-glucuronide / Losartan-M7 beta-glucuronidase
   H2O + Losartan-N2-glucuronide / Losartan-M7 → D-glucuronate + H+ + Losartan  (cytosol)
   Genes: 1116134.3.2211_56.peg

114. Midazolam-glucuronide beta-glucuronidase
   H2O + Midazolam-Glucuronide → D-glucuronate + H+ + Midazolam  (cytosol)
   Genes: 1116134.3.2211_56.peg

115. Midazolam Glucuronide beta-glucuronidase
   H2O + Midazolam Glucuronide → D-glucuronate + Midazolam  (cytosol)
   Genes: 1116134.3.2211_56.peg

116. Misonidazole Glucuronide beta-glucuronidase
   H2O + Misonidazole Glucuronide → D-glucuronate + Misonidazole  (cytosol)
   Genes: 1116134.3.2211_56.peg

117. Morphine 3-Glucuronide beta-glucuronidase
   H2O + Morphine 3-Glucuronide → D-glucuronate + H+ + Morphine  (cytosol)
   Genes: 1116134.3.2211_56.peg

118. Morphine 6-Glucuronide beta-glucuronidase
   H2O + Morphine 6-Glucuronide → D-glucuronate + H+ + Morphine  (cytosol)
   Genes: 1116134.3.2211_56.peg

119. Metronidazole Beta-D-Glucuronide beta-glucuronidase
   H2O + Metronidazole Beta-D-Glucuronide → D-glucuronate + Metronidazole  (cytosol)
   Genes: 1116134.3.2211_56.peg

120. Nisoldipine (M5) Glucuronide beta-glucuronidase
   H2O + Nisoldipine (M5) Glucuronide → D-glucuronate + H+ + Nisoldipine (M5)  (cytosol)
   Genes: 1116134.3.2211_56.peg

121. Norverapamil Glucuronide beta-glucuronidase
   H2O + H+ + Norverapamil Glucuronide → D-glucuronate + Norverapamil  (cytosol)
   Genes: 1116134.3.2211_56.peg

122. beta-glucuronidase reaction product export Norverapamil, periplasmatic
   Norverapamil [cytosol] → Norverapamil [periplasm]

123. Nitrazepam Microbiota nitroreduction, periplasmatic
   3 H+ [periplasm] + 3 NADPH [cytosol] + Nitrazepam, Benzalin, Neozepam [periplasm] ⇌ 7-Amino Nitrozepam [periplasm] + 2 H2O [periplasm] + 3 NADP+ [cytosol]

124. N-Hydroxylated Phenacetin Glucuronide beta-glucuronidase
   N-Hydroxylated Phenacetin Glucuronide + H2O → N-Hydroxylated Phenacetin + D-glucuronate  (cytosol)
   Genes: 1116134.3.2211_56.peg

125. O-Desmethylepigalantamine Glucuronide beta-glucuronidase
   H2O + O-Desmethylepigalantamine Glucuronide → D-glucuronate + O-Desmethylepigalantamine  (cytosol)
   Genes: 1116134.3.2211_56.peg

126. O-Desmethylgalantamine Glucuronide beta-glucuronidase
   H2O + O-Desmethylgalantamine Glucuronide → D-glucuronate + O-Desmethylgalantamine  (cytosol)
   Genes: 1116134.3.2211_56.peg

127. Etravarine Monohydroxylated Glucuronide (M7) beta-glucuronidase
   H2O + Etravarine Monohydroxylated Glucuronide (M7) → D-glucuronate + H+ + Etravarine Monohydroxylated (M1, M2, M3)  (cytosol)
   Genes: 1116134.3.2211_56.peg

128. Phenobarbital O-Glucuronide beta-glucuronidase
   H2O + Phenobarbital O-Glucuronide → D-glucuronate + P-Hydroxyphenobarbital  (cytosol)
   Genes: 1116134.3.2211_56.peg

129. 3-(3-Hydroxyphenyl)Propionate Glucuronide beta-glucuronidase
   H2O + 3-(3-Hydroxyphenyl)Propionate Glucuronide → D-glucuronate + p-hydroxyphenylpropionic acid  (cytosol)
   Genes: 1116134.3.2211_56.peg

130. Phenacetin Glucuronide beta-glucuronidase
   H2O + Phenacetin Glucuronide → N-Hydroxylated Phenacetin + D-glucuronate  (cytosol)
   Genes: 1116134.3.2211_56.peg

131. Probenecid Acyl Beta-D-Glucuronide beta-glucuronidase
   H2O + Probenecid Acyl Beta-D-Glucuronide → D-glucuronate + H+ + Probenecid  (cytosol)
   Genes: 1116134.3.2211_56.peg

132. Prontosil Glucuronide beta-glucuronidase
   H2O + Prontosil Glucuronide → D-glucuronate + Prontosil  (cytosol)
   Genes: 1116134.3.2211_56.peg

133. Propranolol Glucuronide beta-glucuronidase
   H2O + Propranolol Glucuronide → D-glucuronate + Propranolol  (cytosol)
   Genes: 1116134.3.2211_56.peg

134. Paroxetine Mii Glucuronide beta-glucuronidase
   H2O + Paroxetine Mii Glucuronide → D-glucuronate + H+ + Paroxetine Mii  (cytosol)
   Genes: 1116134.3.2211_56.peg

135. Paroxetine Mi Glucuronide beta-glucuronidase
   H2O + Paroxetine Mi Glucuronide → D-glucuronate + H+ + Paroxetine Mi  (cytosol)
   Genes: 1116134.3.2211_56.peg

136. pitavastatin-glucuronide beta-glucuronidase
   2 H2O + pitavastatin-glucuronide → 2 D-glucuronate + 2 H+ + pitavastatin  (cytosol)
   Genes: 1116134.3.2211_56.peg

137. pravastatin glucuronide beta-glucuronidase
   H2O + pravastatin glucuronide → D-glucuronate + pravastatin  (cytosol)
   Genes: 1116134.3.2211_56.peg

138. Lactam N-Glucuronide Of R406 beta-glucuronidase
   H2O + Lactam N-Glucuronide Of R406 → D-glucuronate + H+ + R406  (cytosol)
   Genes: 1116134.3.2211_56.peg

139. Glucuronide R529 beta-glucuronidase
   H2O + Glucuronide R529 → D-glucuronate + H+ + R529  (cytosol)
   Genes: 1116134.3.2211_56.peg

140. Regorafenib-glucuronide beta-glucuronidase
   H2O + regorafenib-N-ß-glucuronide → D-glucuronate + H+ + Regorafenib  (cytosol)
   Genes: 1116134.3.2211_56.peg

141. Repaglinide Acyl-Beta-D-Glucuronide beta-glucuronidase
   H2O + Repaglinide Acyl-Beta-D-Glucuronide → D-glucuronate + H+ + Repaglinide  (cytosol)
   Genes: 1116134.3.2211_56.peg

142. SKF 104557 Carbamyl Glucuronide beta-glucuronidase
   H2O + SKF 104557 Carbamyl Glucuronide → CO2 + D-glucuronate + H+ + SKF 104557 (N-Despropyl Ropinirole)  (cytosol)
   Genes: 1116134.3.2211_56.peg

143. SKF 96990 Glucuronide beta-glucuronidase
   H2O + SKF 96990 Glucuronide → D-glucuronate + SKF 96990  (cytosol)
   Genes: 1116134.3.2211_56.peg

144. SKF 89124 Glucuronide beta-glucuronidase
   H2O + SKF 89124 Glucuronide → D-glucuronate + Hydroxy Ropinirole  (cytosol)
   Genes: 1116134.3.2211_56.peg

145. rosuvastatin-glucuronide beta-glucuronidase
   2 H2O + rosuvastatin-glucuronide → 2 D-glucuronate + 2 H+ + rosuvastatin  (cytosol)
   Genes: 1116134.3.2211_56.peg

146. R-6-Hydroxywarfarin Glucuronate beta-glucuronidase
   R-6-Hydroxywarfarin Glucuronate + H2O → R-6-Hydroxywarfarin + D-glucuronate + 2 H+  (cytosol)
   Genes: 1116134.3.2211_56.peg

147. R-7-Hydroxy Warfarin Glucuronate beta-glucuronidase
   R-7-Hydroxy Warfarin Glucuronate + H2O → R-7-Hydroxywarfarin + D-glucuronate + 2 H+  (cytosol)
   Genes: 1116134.3.2211_56.peg

148. R-8-Hydroxywarfarin Glucuronate beta-glucuronidase
   R-8-Hydroxywarfarin Glucuronate + H2O → R-8-Hydroxywarfarin + D-glucuronate + 2 H+  (cytosol)
   Genes: 1116134.3.2211_56.peg

149. SCH 488128 beta-glucuronidase
   H2O + SCH 488128 → Ezetimibe + D-glucuronate  (cytosol)
   Genes: 1116134.3.2211_56.peg

150. SCH 57871 Glucuronide beta-glucuronidase
   H2O + SCH 57871 Glucuronide → D-glucuronate + SCH 57871  (cytosol)
   Genes: 1116134.3.2211_56.peg

151. Selenate reductase (2-demethylmenaquinone), periplasmatic
   2-Demethylmenaquinol 8 [cytosol] + selenate [periplasm] → 2-Demethylmenaquinone 8 [cytosol] + H2O [periplasm] + selenite [periplasm]

152. Selenate reductase (Menaquinol), periplasmatic
   Menaquinol 8 [cytosol] + selenate [periplasm] → H2O [periplasm] + Menaquinone 8 [cytosol] + selenite [periplasm]

153. Nw 1689 Acyl Glucuronide beta-glucuronidase
   H2O + Nw 1689 Acyl Glucuronide → D-glucuronate + H+ + Nw 1689 (N-Dealkylated Safinamide)  (cytosol)
   Genes: 1116134.3.2211_56.peg

154. Sulfathiazole Glucuronide beta-glucuronidase
   H2O + Sulfathiazole Glucuronide → D-glucuronate + Sulfathiazole  (cytosol)
   Genes: 1116134.3.2211_56.peg

155. simvastatin-acyl-glucuronide beta-glucuronidase
   H2O + simvastatin-acyl-glucuronide → D-glucuronate + H+ + simvastatin dihydroxy acid form  (cytosol)
   Genes: 1116134.3.2211_56.peg

156. 2-Sulfamoylacetylphenol Glucuronide beta-glucuronidase
   H2O + 2-Sulfamoylacetylphenol Glucuronide → D-glucuronate + H+ + 2-Sulfamoylacetylphenol  (cytosol)
   Genes: 1116134.3.2211_56.peg

157. SN38 glucuronide beta-glucuronidase
   H2O + SN38 glucuronide → D-glucuronate + H+ + SN-38  (cytosol)
   Genes: 1116134.3.2211_56.peg

158. Sulfinpyrazone Glucuronide beta-glucuronidase
   H2O + Sulfinpyrazone Glucuronide → D-glucuronate + Sulfinpyrazone  (cytosol)
   Genes: 1116134.3.2211_56.peg

159. Sulfinpyrazone Sulfone Glucuronide beta-glucuronidase
   H2O + Sulfinpyrazone Sulfone Glucuronide → D-glucuronate + Sulfinpyrazone Sulfone  (cytosol)
   Genes: 1116134.3.2211_56.peg

160. Sitagliptin M3 (Ether Glucuronide Conjugate Of A Hydroxylated Derivative) beta-glucuronidase
   H2O + Sitagliptin M3 (Ether Glucuronide Conjugate Of A Hydroxylated Derivative) → D-glucuronate + Sitagliptin  (cytosol)
   Genes: 1116134.3.2211_56.peg

161. Sitagliptin M4 (N-Carbomyl Glucuronide Conjugate) beta-glucuronidase
   H2O + H+ + Sitagliptin M4 (N-Carbomyl Glucuronide Conjugate) → CO2 + D-glucuronate + Sitagliptin  (cytosol)
   Genes: 1116134.3.2211_56.peg

162. S-4-Hydroxywarfarin Glucuronate beta-glucuronidase
   S-4-Hydroxywarfarin Glucuronate + H2O → S-4-Hydroxywarfarin + D-glucuronate + 2 H+  (cytosol)
   Genes: 1116134.3.2211_56.peg

163. S-6-Hydroxywarfarin Glucuronate beta-glucuronidase
   S-6-Hydroxywarfarin Glucuronate + H2O → S-6-Hydroxywarfarin + D-glucuronate + 2 H+  (cytosol)
   Genes: 1116134.3.2211_56.peg

164. N-(2-Methyl-3-Chlorophenyl)-Anthranilic Acid beta-glucuronidase
   H2O + N-(2-Methyl-3-Chlorophenyl)-Anthranilic Acid → D-glucuronate + H+ + Tolfenamic Acid  (cytosol)
   Genes: 1116134.3.2211_56.peg

165. Troglitazone Glucuronide beta-glucuronidase
   H2O + Troglitazone Glucuronide → D-glucuronate + Troglitazone  (cytosol)
   Genes: 1116134.3.2211_56.peg

166. NAD(P) transhydrogenase, periplasmatic, EC 1.6.1.1
   2 H+ [periplasm] + NADH [cytosol] + NADP+ [cytosol] → 2 H+ [cytosol] + NAD+ [cytosol] + NADPH [cytosol]

167. N-(2-Hydroxymethyl-3-Chlorophenyl)-Anthranilic Acid beta-glucuronidase
   H2O + N-(2-Hydroxymethyl-3-Chlorophenyl)-Anthranilic Acid → D-glucuronate + H+ + Tolfenamic Acid 2  (cytosol)
   Genes: 1116134.3.2211_56.peg

168. N-(2-Hydroxymethyl-3-Chloro-4-Hydroxyphenyl)-Anthranilic Acid beta-glucuronidase
   H2O + N-(2-Hydroxymethyl-3-Chloro-4-Hydroxyphenyl)-Anthranilic Acid → D-glucuronate + H+ + Tolfenamic Acid 2A  (cytosol)
   Genes: 1116134.3.2211_56.peg

169. N-(2-Formyl-3-Chlorophenyl) Anthranilic Acid beta-glucuronidase
   H2O + N-(2-Formyl-3-Chlorophenyl) Anthranilic Acid → D-glucuronate + H+ + Tolfenamic Acid 3  (cytosol)
   Genes: 1116134.3.2211_56.peg

170. Tolfenamic Acid M4A beta-glucuronidase
   H2O + Tolfenamic Acid M4A → D-glucuronate + H+ + Tolfenamic Acid 1A  (cytosol)
   Genes: 1116134.3.2211_56.peg

171. N-(2-Methyl-3- Chloro-4-Hydroxyphenyl)-Anthranilic Acid beta-glucuronidase
   H2O + N-(2-Methyl-3- Chloro-4-Hydroxyphenyl)-Anthranilic Acid → D-glucuronate + H+ + Tolfenamic Acid 1A  (cytosol)
   Genes: 1116134.3.2211_56.peg

172. Tolfenamic Acid M5A beta-glucuronidase
   H2O + Tolfenamic Acid M5A → D-glucuronate + Tolfenamic Acid 1B  (cytosol)
   Genes: 1116134.3.2211_56.peg

173. Tolfenamic Acid M5B beta-glucuronidase
   H2O + Tolfenamic Acid M5B → D-glucuronate + N-(2-Methyl-3-Chloro-5-Hydroxyphenyl)-Anthranilic Acid  (cytosol)
   Genes: 1116134.3.2211_56.peg

174. N-(2-Methyl-3-Chloro-5-Hydroxyphenyl)-Anthranilic Acid beta-glucuronidase
   H2O + N-(2-Methyl-3-Chloro-5-Hydroxyphenyl)-Anthranilic Acid → D-glucuronate + H+ + Tolfenamic Acid 1B  (cytosol)
   Genes: 1116134.3.2211_56.peg

175. N-(2-Carboxy-3-Chlorophenyl)-Anthranilic Acid beta-glucuronidase
   H2O + N-(2-Carboxy-3-Chlorophenyl)-Anthranilic Acid → D-glucuronate + H+ + Tolfenamic Acid 4  (cytosol)
   Genes: 1116134.3.2211_56.peg

176. N-(2-Methyl-3-Chloro-4-Metoxyphenyl)-Anthranilic Acid beta-glucuronidase
   H2O + N-(2-Methyl-3-Chloro-4-Metoxyphenyl)-Anthranilic Acid → D-glucuronate + H+ + Tolfenamic Acid 1X  (cytosol)
   Genes: 1116134.3.2211_56.peg

177. Telmisartan Glucuronide beta-glucuronidase
   H2O + Telmisartan Glucuronide → D-glucuronate + H+ + Telmisartan  (cytosol)
   Genes: 1116134.3.2211_56.peg

178. Tolcapone N-Acetyl Amino Glucuronide beta-glucuronidase
   H2O + Tolcapone N-Acetyl Amino Glucuronide → D-glucuronate + Tolcapone N-Acetyl Amino Metabolite  (cytosol)
   Genes: 1116134.3.2211_56.peg

179. Tolcapone Amine Glucuronide beta-glucuronidase
   H2O + Tolcapone Amine Glucuronide → D-glucuronate + Tolcapone Amine Derivative  (cytosol)
   Genes: 1116134.3.2211_56.peg

180. Tolcapone 3-Beta-D-Glucuronide beta-glucuronidase
   H2O + Tolcapone 3-Beta-D-Glucuronide → D-glucuronate + Tolcapone  (cytosol)
   Genes: 1116134.3.2211_56.peg

181. Tempol 1-O-Glucuronide And 4-O-Glucoside beta-glucuronidase
   H2O + Tempol 1-O-Glucuronide And 4-O-Glucoside → D-glucuronate + H+ + Tempol 4-O-Glucoside  (cytosol)
   Genes: 1116134.3.2211_56.peg

182. Tempol 4-O-Glucuronide beta-glucuronidase
   H2O + Tempol 4-O-Glucuronide → D-glucuronate + H+ + Tempol Hydroxylamine  (cytosol)
   Genes: 1116134.3.2211_56.peg

183. thiomethyl-sulphoxide-acetaminophen-glucuronide beta-glucuronidase
   H2O + thiomethyl-sulphoxide-acetaminophen-glucuronide → D-glucuronate + thiomethyl-sulphoxide-conjugate-acetaminophen  (cytosol)
   Genes: 1116134.3.2211_56.peg

184. Eltrombopag M3 (Glucuronide Conjugate) beta-glucuronidase
   2 S-Adenosyl-L-homocysteine + Eltrombopag M3 (Glucuronide Conjugate) + 4 H+ + 2 NADH → 2 S-Adenosyl-L-methionine + D-glucuronate + 2 NAD+ + Sb-611855 (Intermediate Of M3)  (cytosol)
   Genes: 1116134.3.2211_56.peg

185. glucuronide-conjugate of 3-methoxy-acetaminophen beta-glucuronidase
   S-Adenosyl-L-methionine + glucuronide-conjugate of 3-methoxy-acetaminophen + H2O → 3-methoxy-acetaminophen + S-Adenosyl-L-homocysteine + D-glucuronate + H+  (cytosol)
   Genes: 1116134.3.2211_56.peg

Genes: 1116134.3.2211_56.peg, 1116134.3.2806_36.peg, 1116134.3.1984_48.peg, 1116134.3.747.peg